AGORA2 Klebsiella pneumoniae VAKPC269: Fatty acid synthesis
Organism: Klebsiella pneumoniae VAKPC269
137 reactions and 22 genes.
Reactions are grouped by the subsystem they have in other AGORA2 strains.

reaction | equation | compartment | EC | gene rule | PMID
acyl-CoA dehydrogenase (hexanoyl-CoA) | FAD + Hexanoyl-CoA (n-C6:0CoA) <-> FADH2 + trans-Hex-2-enoyl-CoA | cytoplasm | 1.3.99.3 | HK43_RS04960 or WP_004151338.1 or HK43_RS04970 | -
acyl-CoA dehydrogenase (octanoyl-CoA) | FAD + Octanoyl-CoA (n-C8:0CoA) <-> FADH2 + trans-Oct-2-enoyl-CoA | cytoplasm | 1.3.3.6, 1.3.8.7, 1.3.8.8 | HK43_RS04970 or WP_004151338.1 or HK43_RS04960 | -
3-hydroxyacyl-CoA dehydratase (3-hydroxyoctanoyl-CoA) | (S)-3-Hydroxyoctanoyl-CoA <-> H2O + trans-Oct-2-enoyl-CoA | cytoplasm | 4.2.1.17 | HK43_RS00385 or HK43_RS19545 | -
acyl-CoA dehydrogenase (decanoyl-CoA) | Decanoyl-CoA (n-C10:0CoA) + FAD <-> trans-Dec-2-enoyl-CoA + FADH2 | cytoplasm | 1.3.99.3 | HK43_RS04970 or HK43_RS04960 or WP_004151338.1 | -
3-hydroxyacyl-CoA dehydratase (3-hydroxydecanoyl-CoA) | (S)-3-Hydroxydecanoyl-CoA <-> trans-Dec-2-enoyl-CoA + H2O | cytoplasm | 4.2.1.17 | HK43_RS00385 or HK43_RS19545 | -
acyl-CoA dehydrogenase (dodecanoyl-CoA) | Dodecanoyl-CoA (n-C12:0CoA) + FAD <-> trans-Dodec-2-enoyl-CoA + FADH2 | cytoplasm | 1.3.3.6, 1.3.8.7, 1.3.8.8 | HK43_RS04970 or WP_004151338.1 or HK43_RS04960 | -
3-hydroxyacyl-CoA dehydratase (3-hydroxydodecanoyl-CoA) | (S)-3-Hydroxydodecanoyl-CoA <-> trans-Dodec-2-enoyl-CoA + H2O | cytoplasm | 4.2.1.17 | HK43_RS19545 or HK43_RS00385 | -
10-methyl-trans-undec-2-enoyl-ACPNAD+ oxidoreductase (A-specific) | 10-methyl-trans-undec-2-enoyl-ACP + H+ + NADH -> 10-methyl-undecanoyl-ACP + NAD+ | cytoplasm | 1.3.1.9 | HK43_RS06015 | -
10-methyl-undecanoyl-ACPmalonyl-[acyl-carrier-protein] C-acyltransferase (decarboxylating) | 10-methyl-undecanoyl-ACP + H+ + Malonyl-[acyl-carrier protein] -> 12-methyl-3-oxo-tridecanoyl-ACP + acyl carrier protein + CO2 | cytoplasm | 2.3.1.41 | (HK43_RS23800 or HK43_RS18955) and HK43_RS23780 | -
12-methyl-3-oxo-tridecanoyl-ACPNADP+ oxidoreductase | 12-methyl-3-oxo-tridecanoyl-ACP + H+ + NADPH <-> 12-methyl-3-hydroxy-tridecanoyl-ACP + NADP+ | cytoplasm | 1.1.1.100 | HK43_RS22845 or HK43_RS02915 or HK43_RS04330 or HK43_RS12200 or HK43_RS23790 | -
Fatty-acyl-ACP synthase (n-C14:0ACP), reversed | acyl carrier protein + CO2 + H2O + Myristoyl-ACP (n-C14:0ACP) + 2 NADP+ -> Dodecanoyl-ACP (n-C12:0ACP) + 3 H+ + Malonyl-[acyl-carrier protein] + 2 NADPH | cytoplasm | - | - | -
3-oxoacyl-[acyl-carrier-protein] synthase (n-C14:0) | Dodecanoyl-ACP (n-C12:0ACP) + H+ + Malonyl-[acyl-carrier protein] -> 3-Oxotetradecanoyl-[acyl-carrier protein] + acyl carrier protein + CO2 | cytoplasm | 2.3.1.41 | (HK43_RS23780 and (HK43_RS23800 or HK43_RS18955)) or HK43_RS02320 | -
3-oxoacyl-[acyl-carrier-protein] reductase (n-C14:0) | 3-Oxotetradecanoyl-[acyl-carrier protein] + H+ + NADPH <-> (R)-3-Hydroxytetradecanoyl-[acyl-carrier protein] + NADP+ | cytoplasm | 1.1.1.100 | HK43_RS23790 or HK43_RS12200 or HK43_RS22845 or HK43_RS02915 or HK43_RS04330 | -
3-hydroxyacyl-[acyl-carrier-protein] dehydratase (n-C14:0) | (R)-3-Hydroxytetradecanoyl-[acyl-carrier protein] -> H2O + trans-Tetradec-2-enoyl-[acyl-carrier protein] | cytoplasm | 4.2.1.59 | - | -
enoyl-[acyl-carrier-protein] reductase (NADH) (n-C14:0) | H+ + NADH + trans-Tetradec-2-enoyl-[acyl-carrier protein] -> Myristoyl-ACP (n-C14:0ACP) + NAD+ | cytoplasm | 1.3.1.9 | HK43_RS06015 | -
3-oxoacyl-[acyl-carrier-protein] synthase (n-C16:0) | H+ + Malonyl-[acyl-carrier protein] + Myristoyl-ACP (n-C14:0ACP) -> 3-Oxohexadecanoyl-[acyl-carrier protein] + acyl carrier protein + CO2 | cytoplasm | 2.3.1.41 | ((HK43_RS23800 or HK43_RS18955) and HK43_RS23780) or HK43_RS02320 | -
3-oxoacyl-[acyl-carrier-protein] reductase (n-C16:0) | 3-Oxohexadecanoyl-[acyl-carrier protein] + H+ + NADPH <-> R-3-hydroxypalmitoyl-[acyl-carrier protein] + NADP+ | cytoplasm | 1.1.1.100 | HK43_RS23790 or HK43_RS12200 or HK43_RS22845 or HK43_RS02915 or HK43_RS04330 | -
3-oxoacyl-[acyl-carrier-protein] synthase (n-C10:0) | H+ + Malonyl-[acyl-carrier protein] + Octanoyl-ACP (n-C8:0ACP) -> 3-Oxodecanoyl-[acyl-carrier protein] + acyl carrier protein + CO2 | cytoplasm | 2.3.1.41 | (HK43_RS23780 and (HK43_RS18955 or HK43_RS23800)) or HK43_RS02320 | -
3-oxoacyl-[acyl-carrier-protein] reductase (n-C10:0) | 3-Oxodecanoyl-[acyl-carrier protein] + H+ + NADPH <-> (R)-3-Hydroxydecanoyl-[acyl-carrier protein] + NADP+ | cytoplasm | 1.1.1.100 | HK43_RS02915 or HK43_RS04330 or HK43_RS22845 or HK43_RS23790 or HK43_RS12200 | -
3-hydroxyacyl-[acyl-carrier-protein] dehydratase (n-C10:0) | (R)-3-Hydroxydecanoyl-[acyl-carrier protein] -> H2O + trans-Dec-2-enoyl-[acyl-carrier protein] | cytoplasm | 4.2.1.59 | - | -
enoyl-[acyl-carrier-protein] reductase (NADH) (n-C10:0) | H+ + NADH + trans-Dec-2-enoyl-[acyl-carrier protein] -> Decanoyl-ACP (n-C10:0ACP) + NAD+ | cytoplasm | 1.3.1.9 | HK43_RS06015 | -
3-oxoacyl-[acyl-carrier-protein] synthase (n-C12:0) | Decanoyl-ACP (n-C10:0ACP) + H+ + Malonyl-[acyl-carrier protein] -> 3-Oxododecanoyl-[acyl-carrier protein] + acyl carrier protein + CO2 | cytoplasm | 2.3.1.41 | (HK43_RS23780 and (HK43_RS23800 or HK43_RS18955)) or HK43_RS02320 | -
3-oxoacyl-[acyl-carrier-protein] reductase (n-C12:0) | 3-Oxododecanoyl-[acyl-carrier protein] + H+ + NADPH <-> (R)-3-Hydroxydodecanoyl-[acyl-carrier protein] + NADP+ | cytoplasm | 1.1.1.100 | HK43_RS02915 or HK43_RS04330 or HK43_RS22845 or HK43_RS23790 or HK43_RS12200 | -
3-hydroxyacyl-[acyl-carrier-protein] dehydratase (n-C12:0) | (R)-3-Hydroxydodecanoyl-[acyl-carrier protein] -> H2O + trans-Dodec-2-enoyl-[acyl-carrier protein] | cytoplasm | 4.2.1.59 | - | -
enoyl-[acyl-carrier-protein] reductase (NADH) (n-C12:0) | H+ + NADH + trans-Dodec-2-enoyl-[acyl-carrier protein] -> Dodecanoyl-ACP (n-C12:0ACP) + NAD+ | cytoplasm | 1.3.1.9 | HK43_RS06015 | -
10-methyl-dodecanoyl-ACPmalonyl-[acyl-carrier-protein] C-acyltransferase (decarboxylating) | 10-methyl-dodecanoyl-ACP + H+ + Malonyl-[acyl-carrier protein] -> 12-methyl-3-oxo-tetra-decanoyl-ACP + acyl carrier protein + CO2 | cytoplasm | 2.3.1.41 | HK43_RS23780 and (HK43_RS18955 or HK43_RS23800) | -
12-methyl-3-oxo-tetra-decanoyl-ACPNADP+ oxidoreductase | 12-methyl-3-oxo-tetra-decanoyl-ACP + H+ + NADPH <-> 12-methyl-3-hydroxy-tetra-decanoyl-ACP + NADP+ | cytoplasm | 1.1.1.100 | HK43_RS23790 or HK43_RS12200 or HK43_RS04330 or HK43_RS02915 or HK43_RS22845 | -
12-methyl-3-hydroxy-tetra-decanoyl-ACP hydro-lyase | 12-methyl-3-hydroxy-tetra-decanoyl-ACP -> 12-methyl-trans-tetra-dec-2-enoyl-ACP + H2O | cytoplasm | 4.2.1.59 | - | -
12-methyl-trans-tetra-dec-2-enoyl-ACPNAD+ oxidoreductase (A-specific) | 12-methyl-trans-tetra-dec-2-enoyl-ACP + H+ + NADH -> 12-methyl-tetra-decanoyl-ACP + NAD+ | cytoplasm | 1.3.1.9 | HK43_RS06015 | -
12-methyl-tetra-decanoyl-ACPmalonyl-[acyl-carrier-protein] C-acyltransferase (decarboxylating) | 12-methyl-tetra-decanoyl-ACP + H+ + Malonyl-[acyl-carrier protein] -> 14-methyl-3-oxo-hexa-decanoyl-ACP + acyl carrier protein + CO2 | cytoplasm | 2.3.1.41 | (HK43_RS23800 or HK43_RS18955) and HK43_RS23780 | -
14-methyl-3-oxo-hexa-decanoyl-ACPNADP+ oxidoreductase | 14-methyl-3-oxo-hexa-decanoyl-ACP + H+ + NADPH <-> 14-methyl-3-hydroxy-hexa-decanoyl-ACP + NADP+ | cytoplasm | 1.1.1.100 | HK43_RS23790 or HK43_RS12200 or HK43_RS02915 or HK43_RS04330 or HK43_RS22845 | -
14-methyl-3-hydroxy-hexa-decanoyl-ACP hydro-lyase | 14-methyl-3-hydroxy-hexa-decanoyl-ACP -> 14-methyl-trans-hexa-dec-2-enoyl-ACP + H2O | cytoplasm | 4.2.1.59 | - | -
14-methyl-trans-hexa-dec-2-enoyl-ACPNAD+ oxidoreductase (A-specific) | 14-methyl-trans-hexa-dec-2-enoyl-ACP + H+ + NADH -> 14-methyl-hexa-decanoyl-ACP + NAD+ | cytoplasm | 1.3.1.9 | HK43_RS06015 | -
11-methyl-dodecanoyl-ACPmalonyl-[acyl-carrier-protein] C-acyltransferase (decarboxylating) | 11-methyl-dodecanoyl-ACP + H+ + Malonyl-[acyl-carrier protein] -> 13-methyl-3-oxo-tetra-decanoyl-ACP + acyl carrier protein + CO2 | cytoplasm | 2.3.1.41 | HK43_RS23780 and (HK43_RS18955 or HK43_RS23800) | -
13-methyl-3-oxo-tetra-decanoyl-ACPNADP+ oxidoreductase | 13-methyl-3-oxo-tetra-decanoyl-ACP + H+ + NADPH <-> 13-methyl-3-hydroxy-tetra-decanoyl-ACP + NADP+ | cytoplasm | 1.1.1.100 | HK43_RS22845 or HK43_RS02915 or HK43_RS04330 or HK43_RS23790 or HK43_RS12200 | -
13-methyl-3-hydroxy-tetra-decanoyl-ACP hydro-lyase | 13-methyl-3-hydroxy-tetra-decanoyl-ACP -> 13-methyl-trans-tetra-dec-2-enoyl-ACP + H2O | cytoplasm | 4.2.1.59 | - | -
13-methyl-trans-tetra-dec-2-enoyl-ACPNAD+ oxidoreductase (A-specific) | 13-methyl-trans-tetra-dec-2-enoyl-ACP + H+ + NADH -> 13-methyl-tetra-decanoyl-ACP + NAD+ | cytoplasm | 1.3.1.9 | HK43_RS06015 | -
13-methyl-tetra-decanoyl-ACPmalonyl-[acyl-carrier-protein] C-acyltransferase (decarboxylating) | 13-methyl-tetra-decanoyl-ACP + H+ + Malonyl-[acyl-carrier protein] -> 15-methyl-3-oxo-hexa-decanoyl-ACP + acyl carrier protein + CO2 | cytoplasm | 2.3.1.41 | (HK43_RS18955 or HK43_RS23800) and HK43_RS23780 | -
15-methyl-3-oxo-hexa-decanoyl-ACPNADP+ oxidoreductase | 15-methyl-3-oxo-hexa-decanoyl-ACP + H+ + NADPH <-> 15-methyl-3-hydroxy-hexa-decanoyl-ACP + NADP+ | cytoplasm | 1.1.1.100 | HK43_RS12200 or HK43_RS23790 or HK43_RS22845 or HK43_RS02915 or HK43_RS04330 | -
15-methyl-3-hydroxy-hexa-decanoyl-ACP hydro-lyase | 15-methyl-3-hydroxy-hexa-decanoyl-ACP -> 15-methyl-trans-hexa-dec-2-enoyl-ACP + H2O | cytoplasm | 4.2.1.59 | - | -
15-methyl-trans-hexa-dec-2-enoyl-ACPNAD+ oxidoreductase (A-specific) | 15-methyl-trans-hexa-dec-2-enoyl-ACP + H+ + NADH -> 15-methyl-hexa-decanoyl-ACP + NAD+ | cytoplasm | 1.3.1.9 | HK43_RS06015 | -
12-methyl-tridecanoyl-ACPmalonyl-[acyl-carrier-protein] C-acyltransferase (decarboxylating) | 12-methyl-tridecanoyl-ACP + H+ + Malonyl-[acyl-carrier protein] -> 14-methyl-3-oxo-pentadecanoyl-ACP + acyl carrier protein + CO2 | cytoplasm | 2.3.1.41 | HK43_RS23780 and (HK43_RS18955 or HK43_RS23800) | -
14-methyl-3-oxo-pentadecanoyl-ACPNADP+ oxidoreductase | 14-methyl-3-oxo-pentadecanoyl-ACP + H+ + NADPH <-> 14-methyl-3-hydroxy-pentadecanoyl-ACP + NADP+ | cytoplasm | 1.1.1.100 | HK43_RS23790 or HK43_RS12200 or HK43_RS04330 or HK43_RS02915 or HK43_RS22845 | -
3-oxoacyl-[acyl-carrier-protein] synthase (n-C18:0) | H+ + Malonyl-[acyl-carrier protein] + Palmitoyl-ACP (n-C16:0ACP) -> 3-Oxooctadecanoyl-[acyl-carrier protein] + acyl carrier protein + CO2 | cytoplasm | 2.3.1.41 | (HK43_RS23800 or HK43_RS18955) and HK43_RS23780 | -
3-oxoacyl-[acyl-carrier-protein] reductase (n-C18:0) | 3-Oxooctadecanoyl-[acyl-carrier protein] + H+ + NADPH <-> (R)-3-Hydroxyoctadecanoyl-[acyl-carrier protein] + NADP+ | cytoplasm | 1.1.1.100 | HK43_RS22845 or HK43_RS02915 or HK43_RS04330 or HK43_RS23790 or HK43_RS12200 | -
3-hydroxyacyl-[acyl-carrier-protein] dehydratase (n-C18:0) | (R)-3-Hydroxyoctadecanoyl-[acyl-carrier protein] -> H2O + trans-octadec-2-enoyl-[acyl-carrier protein] | cytoplasm | 4.2.1.59 | - | -
enoyl-[acyl-carrier-protein] reductase (NADH) (n-C18:0) | H+ + NADH + trans-octadec-2-enoyl-[acyl-carrier protein] -> NAD+ + Octadecanoyl-ACP (n-C18:0ACP) | cytoplasm | 1.3.1.9 | HK43_RS06015 | -
2-methylpropionyl-ACPmalonyl-[acyl-carrier-protein] C-acyltransferase (decarboxylating) | 2-methylpropionyl-ACP,isobutyryl-ACP + H+ + Malonyl-[acyl-carrier protein] -> 4-methyl-3-oxo-pentanoyl-ACP + acyl carrier protein + CO2 | cytoplasm | 2.3.1.41 | HK43_RS23780 and (HK43_RS18955 or HK43_RS23800) | -
4-methyl-3-oxo-pentanoyl-ACPNADP+ oxidoreductase | 4-methyl-3-oxo-pentanoyl-ACP + H+ + NADPH <-> 4-methyl-3-hydroxy-pentanoyl-ACP + NADP+ | cytoplasm | 1.1.1.100 | HK43_RS23790 or HK43_RS12200 or HK43_RS22845 or HK43_RS04330 or HK43_RS02915 | -
3-methylbutanoyl-ACPmalonyl-[acyl-carrier-protein] C-acyltransferase (decarboxylating) | 3-methylbutanoyl-ACP,isovaleryl-ACP + H+ + Malonyl-[acyl-carrier protein] -> 5-methyl-3-oxo-hexanoyl-ACP + acyl carrier protein + CO2 | cytoplasm | 2.3.1.41 | (HK43_RS23800 or HK43_RS18955) and HK43_RS23780 | -
5-methyl-3-oxo-hexanoyl-ACPNADP+ oxidoreductase | 5-methyl-3-oxo-hexanoyl-ACP + H+ + NADPH <-> 5-methyl-3-hydroxy-hexanoyl-ACP + NADP+ | cytoplasm | 1.1.1.100 | HK43_RS23790 or HK43_RS12200 or HK43_RS22845 or HK43_RS02915 or HK43_RS04330 | -
5-methyl-3-hydroxy-hexanoyl-ACP hydro-lyase | 5-methyl-3-hydroxy-hexanoyl-ACP -> 5-methyl-trans-hex-2-enoyl-ACP + H2O | cytoplasm | 4.2.1.59 | - | -
5-methyl-trans-hex-2-enoyl-ACPNAD+ oxidoreductase (A-specific) | 5-methyl-trans-hex-2-enoyl-ACP + H+ + NADH -> 5-methyl-hexanoyl-ACP + NAD+ | cytoplasm | 1.3.1.9 | HK43_RS06015 | -
5-methyl-hexanoyl-ACPmalonyl-[acyl-carrier-protein] C-acyltransferase (decarboxylating) | 5-methyl-hexanoyl-ACP + H+ + Malonyl-[acyl-carrier protein] -> 7-methyl-3-oxo-octanoyl-ACP + acyl carrier protein + CO2 | cytoplasm | 2.3.1.41 | HK43_RS23780 and (HK43_RS23800 or HK43_RS18955) | -
7-methyl-3-oxo-octanoyl-ACPNADP+ oxidoreductase | 7-methyl-3-oxo-octanoyl-ACP + H+ + NADPH <-> 7-methyl-3-hydroxy-octanoyl-ACP + NADP+ | cytoplasm | 1.1.1.100 | HK43_RS23790 or HK43_RS12200 or HK43_RS22845 or HK43_RS04330 or HK43_RS02915 | -
7-methyl-3-hydroxy-octanoyl-ACP hydro-lyase | 7-methyl-3-hydroxy-octanoyl-ACP -> 7-methyl-trans-oct-2-enoyl-ACP + H2O | cytoplasm | 4.2.1.59 | - | -
7-methyl-trans-oct-2-enoyl-ACPNAD+ oxidoreductase (A-specific) | 7-methyl-trans-oct-2-enoyl-ACP + H+ + NADH -> 7-methyl-octanoyl-ACP + NAD+ | cytoplasm | 1.3.1.9 | HK43_RS06015 | -
7-methyl-octanoyl-ACPmalonyl-[acyl-carrier-protein] C-acyltransferase (decarboxylating) | 7-methyl-octanoyl-ACP + H+ + Malonyl-[acyl-carrier protein] -> 9-methyl-3-oxo-decanoyl-ACP + acyl carrier protein + CO2 | cytoplasm | 2.3.1.41 | (HK43_RS23800 or HK43_RS18955) and HK43_RS23780 | -
9-methyl-3-oxo-decanoyl-ACPNADP+ oxidoreductase | 9-methyl-3-oxo-decanoyl-ACP + H+ + NADPH <-> 9-methyl-3-hydroxy-decanoyl-ACP + NADP+ | cytoplasm | 1.1.1.100 | HK43_RS22845 or HK43_RS02915 or HK43_RS04330 or HK43_RS12200 or HK43_RS23790 | -
9-methyl-3-hydroxy-decanoyl-ACP hydro-lyase | 9-methyl-3-hydroxy-decanoyl-ACP -> 9-methyl-trans-dec-2-enoyl-ACP + H2O | cytoplasm | 4.2.1.59 | - | -
9-methyl-trans-dec-2-enoyl-ACPNAD+ oxidoreductase (A-specific) | 9-methyl-trans-dec-2-enoyl-ACP + H+ + NADH -> 9-methyl-decanoyl-ACP + NAD+ | cytoplasm | 1.3.1.9 | HK43_RS06015 | -
9-methyl-decanoyl-ACPmalonyl-[acyl-carrier-protein] C-acyltransferase (decarboxylating) | 9-methyl-decanoyl-ACP + H+ + Malonyl-[acyl-carrier protein] -> 11-methyl-3-oxo-dodecanoyl-ACP + acyl carrier protein + CO2 | cytoplasm | 2.3.1.41 | HK43_RS23780 and (HK43_RS23800 or HK43_RS18955) | -
11-methyl-3-oxo-dodecanoyl-ACPNADP+ oxidoreductase | 11-methyl-3-oxo-dodecanoyl-ACP + H+ + NADPH <-> 11-methyl-3-hydroxy-dodecanoyl-ACP + NADP+ | cytoplasm | 1.1.1.100 | HK43_RS23790 or HK43_RS12200 or HK43_RS04330 or HK43_RS02915 or HK43_RS22845 | -
11-methyl-3-hydroxy-dodecanoyl-ACP hydro-lyase | 11-methyl-3-hydroxy-dodecanoyl-ACP -> 11-methyl-trans-dodec-2-enoyl-ACP + H2O | cytoplasm | 4.2.1.59 | - | -
11-methyl-trans-dodec-2-enoyl-ACPNAD+ oxidoreductase (A-specific) | 11-methyl-trans-dodec-2-enoyl-ACP + H+ + NADH -> 11-methyl-dodecanoyl-ACP + NAD+ | cytoplasm | 1.3.1.9 | HK43_RS06015 | -
4-methyl-3-oxo-hexanoyl-ACPmalonyl-[acyl-carrier-protein] C-acyltransferase (decarboxylating) | 2-methylbutanoyl-ACP,2-methylbutyryl-ACP + H+ + Malonyl-[acyl-carrier protein] -> 4-methyl-3-oxo-hexanoyl-ACP + acyl carrier protein + CO2 | cytoplasm | 2.3.1.41 | HK43_RS23780 and (HK43_RS18955 or HK43_RS23800) | -
4-methyl-3-oxo-hexanoyl-ACPNADP+ oxidoreductase | 4-methyl-3-oxo-hexanoyl-ACP + H+ + NADPH <-> 4-methyl-3-hydroxy-hexanoyl-ACP + NADP+ | cytoplasm | 1.1.1.100 | HK43_RS22845 or HK43_RS04330 or HK43_RS02915 or HK43_RS23790 or HK43_RS12200 | -
4-methyl-3-hydroxy-hexanoyl-ACP hydro-lyase | 4-methyl-3-hydroxy-hexanoyl-ACP -> 4-methyl-trans-hex-2-enoyl-ACP + H2O | cytoplasm | 4.2.1.59 | - | -
4-methyl-trans-hex-2-enoyl-ACPNAD+ oxidoreductase (A-specific) | 4-methyl-trans-hex-2-enoyl-ACP + H+ + NADH -> 4-methyl-hexanoyl-ACP + NAD+ | cytoplasm | 1.3.1.9 | HK43_RS06015 | -
4-methyl-hexanoyl-ACPmalonyl-[acyl-carrier-protein] C-acyltransferase (decarboxylating) | 4-methyl-hexanoyl-ACP + H+ + Malonyl-[acyl-carrier protein] -> 6-methyl-3-oxo-octanoyl-ACP + acyl carrier protein + CO2 | cytoplasm | 2.3.1.41 | (HK43_RS18955 or HK43_RS23800) and HK43_RS23780 | -
6-methyl-3-oxo-octanoyl-ACPNADP+ oxidoreductase | 6-methyl-3-oxo-octanoyl-ACP + H+ + NADPH <-> 6-methyl-3-hydroxy-octanoyl-ACP + NADP+ | cytoplasm | 1.1.1.100 | HK43_RS22845 or HK43_RS02915 or HK43_RS04330 or HK43_RS12200 or HK43_RS23790 | -
6-methyl-3-hydroxy-octanoyl-ACP hydro-lyase | 6-methyl-3-hydroxy-octanoyl-ACP -> 6-methyl-trans-oct-2-enoyl-ACP + H2O | cytoplasm | 4.2.1.59 | - | -
6-methyl-trans-oct-2-enoyl-ACPNAD+ oxidoreductase (A-specific) | 6-methyl-trans-oct-2-enoyl-ACP + H+ + NADH -> 6-methyl-octanoyl-ACP + NAD+ | cytoplasm | 1.3.1.9 | HK43_RS06015 | -
6-methyl-octanoyl-ACPmalonyl-[acyl-carrier-protein] C-acyltransferase (decarboxylating) | 6-methyl-octanoyl-ACP + H+ + Malonyl-[acyl-carrier protein] -> 8-methyl-3-oxo-decanoyl-ACP + acyl carrier protein + CO2 | cytoplasm | 2.3.1.41 | (HK43_RS23800 or HK43_RS18955) and HK43_RS23780 | -
8-methyl-3-oxo-decanoyl-ACPNADP+ oxidoreductase | 8-methyl-3-oxo-decanoyl-ACP + H+ + NADPH <-> 8-methyl-3-hydroxy-decanoyl-ACP + NADP+ | cytoplasm | 1.1.1.100 | HK43_RS04330 or HK43_RS02915 or HK43_RS22845 or HK43_RS12200 or HK43_RS23790 | -
8-methyl-3-hydroxy-decanoyl-ACP hydro-lyase | 8-methyl-3-hydroxy-decanoyl-ACP -> 8-methyl-trans-dec-2-enoyl-ACP + H2O | cytoplasm | 4.2.1.59 | - | -
8-methyl-trans-dec-2-enoyl-ACPNAD+ oxidoreductase (A-specific) | 8-methyl-trans-dec-2-enoyl-ACP + H+ + NADH -> 8-methyl-decanoyl-ACP + NAD+ | cytoplasm | 1.3.1.9 | HK43_RS06015 | -
8-methyl-decanoyl-ACPmalonyl-[acyl-carrier-protein] C-acyltransferase (decarboxylating) | 8-methyl-decanoyl-ACP + H+ + Malonyl-[acyl-carrier protein] -> 10-methyl-3-oxo-dodecanoyl-ACP + acyl carrier protein + CO2 | cytoplasm | 2.3.1.41 | (HK43_RS23800 or HK43_RS18955) and HK43_RS23780 | -
10-methyl-3-oxo-dodecanoyl-ACPNADP+ oxidoreductase | 10-methyl-3-oxo-dodecanoyl-ACP + H+ + NADPH <-> 10-methyl-3-hydroxy-dodecanoyl-ACP + NADP+ | cytoplasm | 1.1.1.100 | HK43_RS02915 or HK43_RS04330 or HK43_RS22845 or HK43_RS23790 or HK43_RS12200 | -
10-methyl-3-hydroxy-dodecanoyl-ACP hydro-lyase | 10-methyl-3-hydroxy-dodecanoyl-ACP -> 10-methyl-trans-dodec-2-enoyl-ACP + H2O | cytoplasm | 4.2.1.59 | - | -
10-methyl-trans-dodec-2-enoyl-ACPNAD+ oxidoreductase (A-specific) | 10-methyl-trans-dodec-2-enoyl-ACP + H+ + NADH -> 10-methyl-dodecanoyl-ACP + NAD+ | cytoplasm | 1.3.1.9 | HK43_RS06015 | -
4-methyl-pentanoyl-ACPmalonyl-[acyl-carrier-protein] C-acyltransferase (decarboxylating) | 4-methyl-pentanoyl-ACP + H+ + Malonyl-[acyl-carrier protein] -> 6-methyl-3-oxo-heptanoyl-ACP + acyl carrier protein + CO2 | cytoplasm | 2.3.1.41 | HK43_RS23780 and (HK43_RS18955 or HK43_RS23800) | -
6-methyl-3-oxo-heptanoyl-ACPNADP+ oxidoreductase | 6-methyl-3-oxo-heptanoyl-ACP + H+ + NADPH <-> 6-methyl-3-hydroxy-heptanoyl-ACP + NADP+ | cytoplasm | 1.1.1.100 | HK43_RS23790 or HK43_RS12200 or HK43_RS04330 or HK43_RS02915 or HK43_RS22845 | -
3-oxoacyl-[acyl-carrier-protein] synthase (n-C6:0) | Butyryl-ACP (n-C4:0ACP) + H+ + Malonyl-[acyl-carrier protein] -> 3-Oxohexanoyl-[acyl-carrier protein] + acyl carrier protein + CO2 | cytoplasm | 2.3.1.41 | (HK43_RS23780 and (HK43_RS18955 or HK43_RS23800)) or HK43_RS02320 | -
3-oxoacyl-[acyl-carrier-protein] reductase (n-C6:0) | 3-Oxohexanoyl-[acyl-carrier protein] + H+ + NADPH <-> (R)-3-Hydroxyhexanoyl-[acyl-carrier protein] + NADP+ | cytoplasm | 1.1.1.100 | HK43_RS02915 or HK43_RS04330 or HK43_RS22845 or HK43_RS12200 or HK43_RS23790 | -
3-hydroxyacyl-[acyl-carrier-protein] dehydratase (n-C6:0) | (R)-3-Hydroxyhexanoyl-[acyl-carrier protein] -> H2O + trans-Hex-2-enoyl-[acyl-carrier protein] | cytoplasm | 4.2.1.59 | - | -
enoyl-[acyl-carrier-protein] reductase (NADH) (n-C6:0) | H+ + NADH + trans-Hex-2-enoyl-[acyl-carrier protein] -> Hexanoyl-ACP (n-C6:0ACP) + NAD+ | cytoplasm | 1.3.1.9 | HK43_RS06015 | -
3-oxoacyl-[acyl-carrier-protein] synthase (n-C8:0) | H+ + Hexanoyl-ACP (n-C6:0ACP) + Malonyl-[acyl-carrier protein] -> 3-Oxooctanoyl-[acyl-carrier protein] + acyl carrier protein + CO2 | cytoplasm | 2.3.1.41 | ((HK43_RS18955 or HK43_RS23800) and HK43_RS23780) or HK43_RS02320 | -
3-oxoacyl-[acyl-carrier-protein] reductase (n-C8:0) | 3-Oxooctanoyl-[acyl-carrier protein] + H+ + NADPH <-> (R)-3-Hydroxyoctanoyl-[acyl-carrier protein] + NADP+ | cytoplasm | 1.1.1.100 | HK43_RS12200 or HK43_RS23790 or HK43_RS22845 or HK43_RS04330 or HK43_RS02915 | -
3-hydroxyacyl-[acyl-carrier-protein] dehydratase (n-C8:0) | (R)-3-Hydroxyoctanoyl-[acyl-carrier protein] -> H2O + trans-Oct-2-enoyl-[acyl-carrier protein] | cytoplasm | 4.2.1.59 | - | -
enoyl-[acyl-carrier-protein] reductase (NADH) (n-C8:0) | H+ + NADH + trans-Oct-2-enoyl-[acyl-carrier protein] -> NAD+ + Octanoyl-ACP (n-C8:0ACP) | cytoplasm | 1.3.1.9 | HK43_RS06015 | -
6-methyl-heptanoyl-ACPmalonyl-[acyl-carrier-protein] C-acyltransferase (decarboxylating) | 6-methyl-heptanoyl-ACP + H+ + Malonyl-[acyl-carrier protein] -> 8-methyl-3-oxo-nonanoyl-ACP + acyl carrier protein + CO2 | cytoplasm | 2.3.1.41 | (HK43_RS18955 or HK43_RS23800) and HK43_RS23780 | -
8-methyl-3-oxo-nonanoyl-ACPNADP+ oxidoreductase | 8-methyl-3-oxo-nonanoyl-ACP + H+ + NADPH <-> 8-methyl-3-hydroxy-nonanoyl-ACP + NADP+ | cytoplasm | 1.1.1.100 | HK43_RS22845 or HK43_RS04330 or HK43_RS02915 or HK43_RS23790 or HK43_RS12200 | -
8-methyl-nonanoyl-ACPmalonyl-[acyl-carrier-protein] C-acyltransferase (decarboxylating) | 8-methyl-nonanoyl-ACP + H+ + Malonyl-[acyl-carrier protein] -> 10-methyl-3-oxo-undecanoyl-ACP + acyl carrier protein + CO2 | cytoplasm | 2.3.1.41 | HK43_RS23780 and (HK43_RS18955 or HK43_RS23800) | -
10-methyl-3-oxo-undecanoyl-ACPNADP+ oxidoreductase | 10-methyl-3-oxo-undecanoyl-ACP + H+ + NADPH <-> 10-methyl-3-hydroxy-undecanoyl-ACP + NADP+ | cytoplasm | 1.1.1.100 | HK43_RS02915 or HK43_RS04330 or HK43_RS22845 or HK43_RS23790 or HK43_RS12200 | -
beta-ketoacyl-ACP synthase | Acetyl-ACP + H+ + Malonyl-[acyl-carrier protein] -> acyl carrier protein + Acetoacetyl-ACP + CO2 | cytoplasm | 2.3.1.41 | (HK43_RS23780 and (HK43_RS23800 or HK43_RS18955)) or HK43_RS02320 | -
3-oxoacyl-[acyl-carrier-protein] reductase (n-C4:0) | Acetoacetyl-ACP + H+ + NADPH <-> (3R)-3-Hydroxyacyl-[acyl-carrier protein] + NADP+ | cytoplasm | 1.1.1.100 | HK43_RS12200 or HK43_RS23790 or HK43_RS22845 or HK43_RS02915 or HK43_RS04330 | -
3-hydroxyacyl-[acyl-carrier-protein] dehydratase (n-C4:0) | (3R)-3-Hydroxyacyl-[acyl-carrier protein] -> But-2-enoyl-[acyl-carrier protein] + H2O | cytoplasm | 4.2.1.59 | - | -
enoyl-[acyl-carrier-protein] reductase (NADH) (n-C4:0) | But-2-enoyl-[acyl-carrier protein] + H+ + NADH -> Butyryl-ACP (n-C4:0ACP) + NAD+ | cytoplasm | 1.3.1.9 | HK43_RS06015 | -
12-methyl-trans-tridec-2-enoyl-ACPNAD+ oxidoreductase (A-specific) | 12-methyl-trans-tridec-2-enoyl-ACP + H+ + NADH -> 12-methyl-tridecanoyl-ACP + NAD+ | cytoplasm | 1.3.1.9 | HK43_RS06015 | -
14-methyl-trans-pentadec-2-enoyl-ACPNAD+ oxidoreductase (A-specific) | 14-methyl-trans-pentadec-2-enoyl-ACP + H+ + NADH -> 14-methyl-pentadecanoyl-ACP + NAD+ | cytoplasm | 1.3.1.9 | HK43_RS06015 | -
enoyl-[acyl-carrier-protein] reductase (NADH) (n-C16:0) | H+ + NADH + trans-Hexadec-2-enoyl-[acyl-carrier protein] -> NAD+ + Palmitoyl-ACP (n-C16:0ACP) | cytoplasm | 1.3.1.9 | HK43_RS06015 | -
4-methyl-trans-pent-2-enoyl-ACPNAD+ oxidoreductase (A-specific) | 4-methyl-trans-pent-2-enoyl-ACP + H+ + NADH -> 4-methyl-pentanoyl-ACP + NAD+ | cytoplasm | 1.3.1.9 | HK43_RS06015 | -
6-methyl-trans-hept-2-enoyl-ACPNAD+ oxidoreductase (A-specific) | 6-methyl-trans-hept-2-enoyl-ACP + H+ + NADH -> 6-methyl-heptanoyl-ACP + NAD+ | cytoplasm | 1.3.1.9 | HK43_RS06015 | -
8-methyl-trans-non-2-enoyl-ACPNAD+ oxidoreductase (A-specific) | 8-methyl-trans-non-2-enoyl-ACP + H+ + NADH -> 8-methyl-nonanoyl-ACP + NAD+ | cytoplasm | 1.3.1.9 | HK43_RS06015 | -
3-hydroxyacyl-CoA dehydratase (3-hydroxyisobutyryl-CoA) | 2-Methylprop-2-enoyl-CoA + H2O -> (S)-3-Hydroxyisobutyryl-CoA | cytoplasm | 4.2.1.17 | HK43_RS19545 or HK43_RS00385 | -
2-Methylprop-2-enoyl-CoA (2-Methylbut-2-enoyl-CoA) | 2-methylcrotonoyl-CoA(4-) + H2O <-> (2S,3S)-3-hydroxy-2-methylbutanoyl-CoA(4-) | cytoplasm | 4.2.1.17 | HK43_RS19545 or HK43_RS00385 | -
3-hydroxyacyl-CoA dehydrogenase (2-Methylacetoacetyl-CoA) | (2S,3S)-3-hydroxy-2-methylbutanoyl-CoA(4-) + NAD+ <-> 2-methylacetoacetyl-CoA(4-) + H+ + NADH | cytoplasm | 1.1.1.35 | ((HK43_RS19545 or HK43_RS08475 or HK43_RS00385 or WP_071526697.1) and unknown gene) or HK43_RS08475 or HK43_RS19545 or WP_071526697.1 or HK43_RS00385 | -
Fatty-Acid- Coenzyme A Ligase (Tetradecanoate) | ATP + CoA + tetradecanoate (n-C14:0) -> AMP + Diphosphate + Tetradecanoyl-CoA (n-C14:0CoA) | cytoplasm | 6.2.1.3 | WP_004150815.1 or HK43_RS13070 or WP_002910904.1 | -
acyl-CoA dehydrogenase (tetradecanoyl-CoA) | FAD + Tetradecanoyl-CoA (n-C14:0CoA) <-> FADH2 + trans-Tetradec-2-enoyl-CoA | cytoplasm | 1.3.3.6, 1.3.8.7, 1.3.8.8 | HK43_RS04970 or WP_004151338.1 or HK43_RS04960 | -
3-hydroxyacyl-CoA dehydratase (3-hydroxytetradecanoyl-CoA) | (S)-3-Hydroxytetradecanoyl-CoA <-> H2O + trans-Tetradec-2-enoyl-CoA | cytoplasm | 4.2.1.17 | HK43_RS00385 or HK43_RS19545 | -
C160 Fatty Acid Activation | ATP + CoA + Hexadecanoate (n-C16:0) -> AMP + Palmitoyl-CoA (n-C16:0CoA) + Diphosphate | cytoplasm | 6.2.1.3 | WP_004150815.1 or HK43_RS13070 or WP_002910904.1 | -
acyl-CoA dehydrogenase (hexadecanoyl-CoA) | FAD + Palmitoyl-CoA (n-C16:0CoA) <-> FADH2 + trans-Hexadec-2-enoyl-CoA | cytoplasm | 1.3.3.6, 1.3.8.7, 1.3.8.8 | HK43_RS04960 or WP_004151338.1 or HK43_RS04970 | -
3-hydroxyacyl-CoA dehydratase (3-hydroxyhexadecanoyl-CoA) | (S)-3-Hydroxyhexadecanoyl-CoA <-> H2O + trans-Hexadec-2-enoyl-CoA | cytoplasm | 4.2.1.17 | HK43_RS00385 or HK43_RS19545 | -
Fatty-Acid- Coenzyme A Ligase (Hexadecenoate) | ATP + CoA + Hexadecenoate (n-C16:1) <-> AMP + Hexadecenoyl-CoA (n-C16:1CoA) + Diphosphate | cytoplasm | - | WP_004150815.1 or HK43_RS13070 or WP_002910904.1 | -
C180 Fatty Acid Activation | ATP + CoA + octadecanoate (n-C18:0) -> AMP + Diphosphate + Stearoyl-CoA (n-C18:0CoA) | cytoplasm | 6.2.1.3 | WP_002910904.1 or HK43_RS13070 or WP_004150815.1 | -
C181 Fatty Acid Activation | ATP + CoA + octadecenoate (n-C18:1) -> AMP + Octadecenoyl-CoA (n-C18:1CoA) + Diphosphate | cytoplasm | 6.2.1.3 | WP_002910904.1 or WP_004150815.1 or HK43_RS13070 | -
fatty-acid--CoA ligase (ANTEISO15) | ATP + CoA + Fatty acid (Anteiso-C15:0) <-> fa4coa,Anteiso-C15:0 CoA Anteisopentadecanoyl-CoA + AMP + Diphosphate | cytoplasm | 6.2.1.3 | WP_002910904.1 or HK43_RS13070 or WP_004150815.1 | -
fatty-acid--CoA ligase (ANTEISO17) | ATP + CoA + Fatty acid (Anteiso-C17:0) <-> fa12coa,Anteiso-C17:0 CoA Anteisoheptadecanoyl-CoA + AMP + Diphosphate | cytoplasm | 6.2.1.3 | WP_002910904.1 or HK43_RS13070 or WP_004150815.1 | -
fatty-acid--CoA ligase (ISO14) | ATP + CoA + Fatty acid (Iso-C14:0) <-> AMP + fa1coa,Iso-C14:0 CoA Isotetradecanoyl-CoA + Diphosphate | cytoplasm | 6.2.1.3 | HK43_RS13070 or WP_004150815.1 or WP_002910904.1 | -
fatty-acid--CoA ligase (ISO15) | ATP + CoA + Fatty acid (Iso-C15:0) <-> AMP + fa3coa,Iso-C15:0 CoA Isopentadecanoyl-CoA + Diphosphate | cytoplasm | 6.2.1.3 | WP_002910904.1 or HK43_RS13070 or WP_004150815.1 | -
fatty-acid--CoA ligase (ISO16) | ATP + CoA + Fatty acid (iso-C16:0) <-> AMP + fa6coa,Iso-C16:0 CoA Isohexadecanoyl-CoA + Diphosphate | cytoplasm | 6.2.1.3 | WP_002910904.1 or HK43_RS13070 or WP_004150815.1 | -
fatty-acid--CoA ligase (ISO17) | ATP + CoA + Fatty acid (Iso-C17:0) <-> AMP + fa11coa, Iso-C17:0 CoA Isoheptadecanoyl-CoA + Diphosphate | cytoplasm | 6.2.1.3 | WP_002910904.1 or WP_004150815.1 or HK43_RS13070 | -
3-hydroxyacyl-CoA dehydrogenase (acetoacetyl-CoA) | Acetoacetyl-CoA + H+ + NADH <-> (S)-3-hydroxybutanoyl-CoA(4-) + NAD+ | cytoplasm | 1.1.1.35 | ((HK43_RS08475 or HK43_RS19545 or WP_071526697.1 or HK43_RS00385) and unknown gene) or WP_071526697.1 or HK43_RS00385 or HK43_RS19545 or HK43_RS08475 | -
3-hydroxyacyl-CoA dehydratase (3-hydroxybutanoyl-CoA) | (S)-3-hydroxybutanoyl-CoA(4-) <-> crotonoyl-CoA(4-) + H2O | cytoplasm | 4.2.1.17 | HK43_RS19545 or HK43_RS00385 | -
3-hydroxyacyl-CoA dehydrogenase (3-oxohexanoyl-CoA) | 3-Oxohexanoyl-CoA + H+ + NADH <-> (S)-3-Hydroxyhexanoyl-CoA + NAD+ | cytoplasm | 1.1.1.35 | ((HK43_RS00385 or WP_071526697.1 or HK43_RS08475 or HK43_RS19545) and unknown gene) or HK43_RS08475 or HK43_RS19545 or HK43_RS00385 or WP_071526697.1 | -
3-hydroxyacyl-CoA dehydrogenase (3-oxooctanoyl-CoA) | 3-Oxooctanoyl-CoA + H+ + NADH <-> (S)-3-Hydroxyoctanoyl-CoA + NAD+ | cytoplasm | 1.1.1.35 | (unknown gene and (HK43_RS00385 or WP_071526697.1 or HK43_RS08475 or HK43_RS19545)) or WP_071526697.1 or HK43_RS00385 or HK43_RS19545 or HK43_RS08475 | -
3-hydroxyacyl-CoA dehydrogenase (3-oxodecanoyl-CoA) | 3-Oxodecanoyl-CoA + H+ + NADH <-> (S)-3-Hydroxydecanoyl-CoA + NAD+ | cytoplasm | 1.1.1.35 | ((HK43_RS00385 or WP_071526697.1 or HK43_RS19545 or HK43_RS08475) and unknown gene) or WP_071526697.1 or HK43_RS00385 or HK43_RS08475 or HK43_RS19545 | -
3-hydroxyacyl-CoA dehydrogenase (3-oxododecanoyl-CoA) | 3-Oxododecanoyl-CoA + H+ + NADH <-> (S)-3-Hydroxydodecanoyl-CoA + NAD+ | cytoplasm | 1.1.1.35 | ((HK43_RS19545 or HK43_RS08475 or HK43_RS00385 or WP_071526697.1) and unknown gene) or HK43_RS19545 or HK43_RS08475 or HK43_RS00385 or WP_071526697.1 | -
3-hydroxyacyl-CoA dehydrogenase (3-oxotetradecanoyl-CoA) | 3-Oxotetradecanoyl-CoA + H+ + NADH <-> (S)-3-Hydroxytetradecanoyl-CoA + NAD+ | cytoplasm | 1.1.1.35 | (unknown gene and (HK43_RS19545 or HK43_RS08475 or HK43_RS00385 or WP_071526697.1)) or HK43_RS08475 or HK43_RS19545 or WP_071526697.1 or HK43_RS00385 | -
3-hydroxyacyl-CoA dehydrogenase (3-oxohexadecanoyl-CoA) | 3-oxopalmitoyl-CoA(4-) + H+ + NADH <-> (S)-3-Hydroxyhexadecanoyl-CoA + NAD+ | cytoplasm | 1.1.1.35 | ((WP_071526697.1 or HK43_RS00385 or HK43_RS19545 or HK43_RS08475) and unknown gene) or HK43_RS00385 or WP_071526697.1 or HK43_RS19545 or HK43_RS08475 | -
3-hydroxyadipyl-CoA dehydrogenase (NADH) | (3S)-3-Hydroxyadipyl-CoA + NAD+ -> H+ + NADH + 3-Oxoadipyl-CoA | cytoplasm | 1.1.1.35 | ((WP_071526697.1 or HK43_RS00385 or HK43_RS08475 or HK43_RS19545) and unknown gene) or HK43_RS19545 or HK43_RS08475 or HK43_RS00385 or WP_071526697.1 | -
Palmitoyl Coenzyme A Hydrolase | docosanoylcoa + H2O <-> CoA + Behenic acid + H+ | cytoplasm | - | WP_004151123.1 or HK43_RS18195 | -
Palmitoyl Coenzyme A Hydrolase | H2O + tetracosanoyl-CoA (n-C24:0CoA) <-> CoA + H+ + lignocerate | cytoplasm | 3.1.2.2 | WP_004151123.1 or HK43_RS18195 | -
RE3237 | H2O + nervonyl coenzyme A <-> CoA + H+ + nervonate | cytoplasm | - | HK43_RS18195 or WP_004151123.1 | -
RE3238 | 11-cis-eicosenoyl-CoA + H2O <-> Eicosenoic acid + CoA + H+ | cytoplasm | - | WP_004151123.1 or HK43_RS18195 | -
RE3239 | cis-13-docosenoyl-CoA + H2O <-> CoA + docosenoic acid (C22:1) + H+ | cytoplasm | - | HK43_RS18195 or WP_004151123.1 | -

Genes: HK43_RS02915, HK43_RS04330, HK43_RS22845, HK43_RS23790, HK43_RS12200, HK43_RS23780, HK43_RS18955, HK43_RS23800, HK43_RS02320, HK43_RS04960, WP_004151338.1, HK43_RS04970, HK43_RS06015, HK43_RS19545, HK43_RS00385, WP_004150815.1, HK43_RS13070, WP_002910904.1, HK43_RS08475, WP_071526697.1, WP_004151123.1, HK43_RS18195